flavin biosynthesis I (bacteria and plants) in an organism or community that the file does not name
Subsystem of GCA_002925905.1 (dienerlab/2026_strain_course), a genome-scale metabolic model of an organism or community that the file does not name. It holds 10 reactions and 9 genes.

1. GTP 7,8-8,9-dihydrolase (diphosphate-forming) (rxn00300_c0), EC 3.5.4.25
   3 H2O + GTP -> PPi + 3 H+ + Formate + 2,5-Diamino-6-(5'-phosphoribosylamino)-4-pyrimidineone  (cytosol)
   Genes: PRDB01000021_1_42

2. 2,5-Diamino-6-hydroxy-4-(5-phosphoribosylamino)-pyrimidine 2-aminohydrolase (rxn02475_c0), EC 3.5.4.26
   H2O + H+ + 2,5-Diamino-6-(5'-phosphoribosylamino)-4-pyrimidineone -> NH3 + 5-Amino-6--5-phosphoribosylaminouracil  (cytosol)
   Genes: PRDB01000010_1_58

3. 5-amino-6-(5-phosphoribitylamino)uracil:NADP+ 1'-oxidoreductase (rxn02474_c0), EC 1.1.1.193
   NADP + 5-Amino-6--5-phosphoribitylaminouracil <-> H+ + NADPH + 5-Amino-6--5-phosphoribosylaminouracil  (cytosol)
   Genes: PRDB01000010_1_58

4. D-ribulose 5-phosphate formate-lyase (L-3,4-dihydroxybutan-2-one 4-phosphate-forming) (rxn05040_c0), EC 4.1.99.12
   D-Ribulose5-phosphate -> H+ + Formate + 3-4-dihydroxy-2-butanone4-phosphate  (cytosol)
   Genes: PRDB01000004_1_96

5. 5-amino-6-(D-ribitylamino)uracil butanedionetransferase (rxn03080_c0), EC 2.5.1.78
   4--1-D-Ribitylamino-5-aminouracil + 3-4-dihydroxy-2-butanone4-phosphate <-> 2 H2O + Phosphate + H+ + 6-7-Dimethyl-8--1-D-ribityllumazine  (cytosol)
   Genes: PRDB01000010_1_59

6. 6,7-Dimethyl-8-(1-D-ribityl)lumazine:6,7-dimethyl-8-(1-D-ribityl)lumazine 2,3-butanediyltransferase (rxn00048_c0), EC 2.5.1.9
   H+ + 2 6-7-Dimethyl-8--1-D-ribityllumazine -> Riboflavin + 4--1-D-Ribitylamino-5-aminouracil  (cytosol)
   Genes: PRDB01000006_1_42

7. ATP:riboflavin 5'-phosphotransferase (rxn00392_c0), EC 2.7.1.26
   Riboflavin + ATP -> H+ + ADP + FMN  (cytosol)
   Genes: PRDB01000001_1_974

8. ATP:FMN adenylyltransferase (rxn00122_c0), EC 2.7.7.2
   ATP + FMN <-> PPi + FAD  (cytosol)
   Genes: PRDB01000001_1_974

9. 2,5-diamino-6-ribitylamino-4(3H)-pyrimidinone 5'-phosphate deaminase (rxn10506_c0), EC 3.5.4.26
   H2O + H+ + 2,5-diamino-6-ribitylamino-4(3H)-pyrimidinone 5'-phosphate -> NH3 + 5-Amino-6--5-phosphoribitylaminouracil  (cytosol)
   Genes: PRDB01000010_1_58

10. pyrimidine phosphatase (rxn05039_c0), EC 3.1.3.104
   H2O + 5-Amino-6--5-phosphoribitylaminouracil -> Phosphate + 4--1-D-Ribitylamino-5-aminouracil  (cytosol)
   Genes: PRDB01000001_1_424 or PRDB01000013_1_161 or PRDB01000013_1_99